Ribosome - Helicobacter pylori ELS37
KEGG pathway hpe03010
Organism: Helicobacter pylori ELS37 (Prokaryotes > Bacteria > Campylobacterota > Helicobacter)
Genes are placed on KEGG's reference pathway by orthology. The organism may not use every step.
Class: Genetic Information Processing > Translation

Genes:
* rpsA (HPELS_01420): 30S ribosomal protein S1 [K02945]
* rpsB (HPELS_08015): 30S ribosomal protein S2 [K02967]
* rpsC (HPELS_06820): 30S ribosomal protein S3 [K02982]
* rpsD (HPELS_06725): 30S ribosomal protein S4 [K02986]
* rpsE (HPELS_06765): 30S ribosomal protein S5 [K02988]
* rpsF (HPELS_06480): 30S ribosomal protein S6 [K02990]
* HPELS_06210: 30S ribosomal protein S7 [K02992]
* rpsH (HPELS_06780): 30S ribosomal protein S8 [K02994]
* rpsI (HPELS_00430): 30S ribosomal protein S9 [K02996]
* rpsJ (HPELS_06855): 30S ribosomal protein S10 [K02946]
* HPELS_06730: 30S ribosomal protein S11 [K02948]
* rpsL (HPELS_06215): 30S ribosomal protein S12 [K02950]
* rpsM (HPELS_06735): 30S ribosomal protein S13 [K02952]
* rpsN (HPELS_06785): 30S ribosomal protein S14 [K02954]
* rpsO (HPELS_04705): 30S ribosomal protein S15 [K02956]
* rpsP (HPELS_05970): 30S ribosomal protein S16 [K02959]
* rpsQ (HPELS_06805): 30S ribosomal protein S17 [K02961]
* rpsR (HPELS_06470): 30S ribosomal protein S18 [K02963]
* rpsS (HPELS_06830): 30S ribosomal protein S19 [K02965]
* rpsT (HPELS_00390): 30S ribosomal protein S20 [K02968]
* rpsU (HPELS_03765): 30S ribosomal protein S21 [K02970]
* rplA (HPELS_06235): 50S ribosomal protein L1 [K02863]
* rplB (HPELS_06835): 50S ribosomal protein L2 [K02886]
* rplC (HPELS_06850): 50S ribosomal protein L3 [K02906]
* rplD (HPELS_06845): 50S ribosomal protein L4 [K02926]
* rplE (HPELS_06790): 50S ribosomal protein L5 [K02931]
* rplF (HPELS_06775): 50S ribosomal protein L6 [K02933]
* rplL (HPELS_06225): 50S ribosomal protein L7/L12 [K02935]
* rplI (HPELS_03910): 50S ribosomal protein L9 [K02939]
* rplJ (HPELS_06230): 50S ribosomal protein L10 [K02864]
* rplK (HPELS_06240): 50S ribosomal protein L11 [K02867]
* rplM (HPELS_00435): 50S ribosomal protein L13 [K02871]
* rplN (HPELS_06800): 50S ribosomal protein L14 [K02874]
* rplO (HPELS_06760): 50S ribosomal protein L15 [K02876]
* rplP (HPELS_06815): 50S ribosomal protein L16 [K02878]
* rplQ (HPELS_06715): 50S ribosomal protein L17 [K02879]
* rplR (HPELS_06770): 50S ribosomal protein L18 [K02881]
* rplS (HPELS_05950): 50S ribosomal protein L19 [K02884]
* rplT (HPELS_00650): 50S ribosomal protein L20 [K02887]
* rplU (HPELS_05250): 50S ribosomal protein L21 [K02888]
* rplV (HPELS_06825): 50S ribosomal protein L22 [K02890]
* rplW (HPELS_06840): 50S ribosomal protein L23 [K02892]
* rplX (HPELS_06795): 50S ribosomal protein L24 [K02895]
* HPELS_07710: 50S ribosomal protein L25/general stress protein Ctc [K02897]
* rpmA (HPELS_05245): 50S ribosomal protein L27 [K02899]
* rpmB (HPELS_04405): 50S ribosomal protein L28 [K02902]
* HPELS_06810: 50S ribosomal protein L29 [K02904]
* rpmE (HPELS_03825): 50S ribosomal protein L31 [K02909]
* rpmF (HPELS_05785): 50S ribosomal protein L32 [K02911]
* rpmG (HPELS_06255): 50S ribosomal protein L33 [K02913]
* rpmH (HPELS_07440): 50S ribosomal protein L34 [K02914]
* rpmI (HPELS_00645): 50S ribosomal protein L35 [K02916]
* HPELS_06740: hypothetical protein [K02919]
* HPELS_r08368: 16S ribosomal RNA [K01977]
* HPELS_r08370: 16S ribosomal RNA [K01977]
* HPELS_r08372: 23S ribosomal RNA [K01980]
* HPELS_r08374: 23S ribosomal RNA [K01980]
* HPELS_r08364: 5S ribosomal RNA [K01985]
* HPELS_r08366: 5S ribosomal RNA [K01985]
